Unassigned in Corynebacterium ulcerans 809
Subsystem of AGORA2 Corynebacterium ulcerans 809, a genome-scale metabolic model of Corynebacterium ulcerans 809, version 2.01. It holds 3 reactions and 3 genes.

1. ATP:(R)-Glycerate 3-Phosphotransferase Ec:2.7.1.31 (r0339)
   ATP + D-glycerate -> 3-Phospho-D-glycerate + ADP + H+  (cytosol)
   Genes: g.3796.peg.658 or g.3796.peg.282

2. Isocitrate:NADP+ Oxidoreductase (Decarboxylating) Ec:1.1.1.42 (r0422)
   Isocitrate + NADP+ <-> oxalatosuccinate(3-) + H+ + NADPH  (cytosol)
   Genes: g.3796.peg.1026

3. Oxalosuccinate:NADP+ Oxidoreductase (Decarboxylating) Ec:1.1.1.42 (r0082)
   oxalatosuccinate(3-) + H+ -> 2-Oxoglutarate + CO2  (cytosol)
   Genes: g.3796.peg.1026